Pathway: Metabolic pathways - Sphingobium sp. YG1 (part 3 of 8)
KEGG pathway spyg01100
Organism: Sphingobium sp. YG1 (Prokaryotes > Bacteria > Alphaproteobacteria > Sphingobium)
Genes are placed on KEGG's reference pathway by orthology. The organism may not use every step.

## Molybdenum cofactor biosynthesis, GTP => molybdenum cofactor (module M00880, complete in this genome)
4. Molybdopterin <=> Adenylated molybdopterin. ATP + Molybdopterin <=> Diphosphate + Adenylated molybdopterin (R09726, EC 2.7.7.75). Catalysed by molybdopterin adenylyltransferase: YGS_C1P1054.
5. Adenylated molybdopterin <=> Molybdoenzyme molybdenum cofactor. Adenylated molybdopterin + Molybdate <=> Molybdoenzyme molybdenum cofactor + AMP + H2O (R09735, EC 2.10.1.1). Catalysed by molybdopterin molybdotransferase: YGS_C1P1202.

## Adenine ribonucleotide biosynthesis, IMP => ADP,ATP (module M00049, complete in this genome)
1. IMP <=> N6-(1,2-Dicarboxyethyl)-AMP. GTP + IMP + L-Aspartate <=> GDP + Orthophosphate + N6-(1,2-Dicarboxyethyl)-AMP (R01135, EC 6.3.4.4). Catalysed by adenylosuccinate synthase: YGS_C1P2995.
2. N6-(1,2-Dicarboxyethyl)-AMP <=> AMP. N6-(1,2-Dicarboxyethyl)-AMP <=> Fumarate + AMP (R01083, EC 4.3.2.2). Catalysed by adenylosuccinate lyase: YGS_C2P1104.
3. AMP <=> ADP. ATP + AMP <=> 2 ADP (R00127, EC 2.7.4.3). Catalysed by adenylate kinase: YGS_C1P2154.
4. ADP <=> ATP. ATP + NDP <=> ADP + Nucleoside triphosphate (R00331, EC 2.7.4.6). Catalysed by nucleoside-diphosphate kinase: YGS_C1P0097.

## Entner-Doudoroff pathway, glucose-6P => glyceraldehyde-3P + pyruvate (module M00008, complete in this genome)
1. beta-D-Glucose 6-phosphate <=> D-Glucono-1,5-lactone 6-phosphate. beta-D-Glucose 6-phosphate + NADP+ <=> D-Glucono-1,5-lactone 6-phosphate + NADPH + H+ (R02736, EC 1.1.1.363, 1.1.1.49). Catalysed by glucose-6-phosphate 1-dehydrogenase: YGS_C1P0417.
2. D-Glucono-1,5-lactone 6-phosphate <=> 6-Phospho-D-gluconate. D-Glucono-1,5-lactone 6-phosphate + H2O <=> 6-Phospho-D-gluconate (R02035, EC 3.1.1.31). Catalysed by 6-phosphogluconolactonase: YGS_C1P0422.
3. 6-Phospho-D-gluconate <=> 2-Dehydro-3-deoxy-6-phospho-D-gluconate. 6-Phospho-D-gluconate <=> 2-Dehydro-3-deoxy-6-phospho-D-gluconate + H2O (R02036, EC 4.2.1.12). Catalysed by phosphogluconate dehydratase: YGS_C1P0416.
4. 2-Dehydro-3-deoxy-6-phospho-D-gluconate <=> D-Glyceraldehyde 3-phosphate + Pyruvate. Reaction R05605 (YGS_C1P0414), as in step 5 of module M00061.

## Assimilatory sulfate reduction, sulfate => H2S (module M00176, complete in this genome)
1. Sulfate <=> Adenylyl sulfate. ATP + Sulfate <=> Diphosphate + Adenylyl sulfate (R00529, EC 2.7.7.4). Catalysed by bifunctional enzyme CysN/CysC: YGS_C2P0957; sulfate adenylyltransferase subunit 2: YGS_C2P0958.
2. Adenylyl sulfate <=> 3'-Phosphoadenylyl sulfate. ATP + Adenylyl sulfate <=> ADP + 3'-Phosphoadenylyl sulfate (R00509, EC 2.7.1.25). Catalysed by bifunctional enzyme CysN/CysC: YGS_C2P0957.
3. 3'-Phosphoadenylyl sulfate <=> Sulfite. Thioredoxin + 3'-Phosphoadenylyl sulfate <=> Thioredoxin disulfide + Sulfite + Adenosine 3',5'-bisphosphate (R02021, EC 1.8.4.8). Catalysed by phosphoadenosine phosphosulfate reductase: YGS_C1P0526.
4. Sulfite <=> Hydrogen sulfide. Hydrogen sulfide + 3 NADP+ + 3 H2O <=> Sulfite + 3 NADPH + 3 H+ (R00858, EC 1.8.1.2). Catalysed by sulfite reductase (NADPH) flavoprotein alpha-component: YGS_C2P0404; sulfite reductase (NADPH) hemoprotein beta-component: YGS_C1P0529, YGS_C2P0678.

## Glycine cleavage system (module M00621, complete in this genome)
1. Glycine + Lipoylprotein <=> [Protein]-S8-aminomethyldihydrolipoyllysine + CO2 (R03425, EC 1.4.4.2). Catalysed by glycine cleavage system P protein (glycine dehydrogenase) subunit 1: YGS_C1P1705; glycine cleavage system P protein (glycine dehydrogenase) subunit 2: YGS_C1P1704.
2. [Protein]-S8-aminomethyldihydrolipoyllysine + Tetrahydrofolate <=> Dihydrolipoylprotein + 5,10-Methylenetetrahydrofolate + Ammonia (R04125, EC 2.1.2.10). Catalysed by glycine cleavage system T protein (aminomethyltransferase): YGS_C1P1707.
3. Dihydrolipoylprotein <=> Lipoylprotein. Dihydrolipoylprotein + NAD+ <=> Lipoylprotein + NADH + H+ (R03815, EC 1.8.1.4). Catalysed by dihydrolipoyl dehydrogenase: YGS_C1P0322, YGS_C1P0942.
4. From the substrate of step 2: Glycine + Tetrahydrofolate <=> Ammonia + 5,10-Methylenetetrahydrofolate. Glycine + Tetrahydrofolate + NAD+ <=> 5,10-Methylenetetrahydrofolate + Ammonia + CO2 + NADH + H+ (R01221, EC 1.4.1.27). Catalysed by glycine cleavage system P protein (glycine dehydrogenase) subunit 1: YGS_C1P1705; glycine cleavage system P protein (glycine dehydrogenase) subunit 2: YGS_C1P1704; dihydrolipoyl dehydrogenase: YGS_C1P0322, YGS_C1P0942; glycine cleavage system T protein (aminomethyltransferase): YGS_C1P1707; glycine cleavage system H protein: YGS_C1P1706.

## Leucine biosynthesis, 2-oxoisovalerate => 2-oxoisocaproate (module M00432, complete in this genome)
1. 3-Methyl-2-oxobutanoic acid + Acetyl-CoA <=> alpha-Isopropylmalate. alpha-Isopropylmalate + CoA <=> Acetyl-CoA + 3-Methyl-2-oxobutanoic acid + H2O (R01213, EC 2.3.3.13). Catalysed by 2-isopropylmalate synthase: YGS_C1P0596.
2. alpha-Isopropylmalate => (2R,3S)-3-Isopropylmalate. alpha-Isopropylmalate <=> 2-Isopropylmaleate + H2O (R03968, EC 4.2.1.33). Catalysed by 3-isopropylmalate/(R)-2-methylmalate dehydratase large subunit: YGS_C1P1903; 3-isopropylmalate/(R)-2-methylmalate dehydratase small subunit: YGS_C1P1901. Then: (2R,3S)-3-Isopropylmalate <=> 2-Isopropylmaleate + H2O (R04001, EC 4.2.1.33). Catalysed by 3-isopropylmalate/(R)-2-methylmalate dehydratase large subunit: YGS_C1P1903; 3-isopropylmalate/(R)-2-methylmalate dehydratase small subunit: YGS_C1P1901.
3. (2R,3S)-3-Isopropylmalate <=> 4-Methyl-2-oxopentanoate. (2R,3S)-3-Isopropylmalate + NAD+ <=> (2S)-2-Isopropyl-3-oxosuccinate + NADH + H+ (R04426, EC 1.1.1.85). Catalysed by 3-isopropylmalate dehydrogenase: YGS_C1P0887. Then: 4-Methyl-2-oxopentanoate + CO2 <=> (2S)-2-Isopropyl-3-oxosuccinate (R01652). Non-enzymatic.

## Fatty acid biosynthesis, initiation (module M00082, complete in this genome)
1. Acetyl-CoA <=> Malonyl-CoA. ATP + Acetyl-CoA + HCO3- <=> ADP + Orthophosphate + Malonyl-CoA (R00742, EC 6.4.1.2). Catalysed by acetyl-CoA carboxylase, biotin carboxylase subunit: YGS_C1P0025, YGS_C1P1347; acetyl-CoA carboxylase carboxyl transferase subunit alpha: YGS_C1P1571; acetyl-CoA carboxylase carboxyl transferase subunit beta: YGS_C1P0687; acetyl-CoA carboxylase biotin carboxyl carrier protein: YGS_C1P0026, YGS_C1P1338, YGS_C1P1348.
2. Malonyl-CoA <=> Malonyl-[acyl-carrier protein]. Malonyl-CoA + Acyl-carrier protein <=> CoA + Malonyl-[acyl-carrier protein] (R01626, EC 2.3.1.39). Catalysed by [acyl-carrier-protein] S-malonyltransferase: YGS_C1P0456.
3. From the substrate of step 1: Acetyl-CoA <=> Acetyl-[acyl-carrier protein]. Reaction R01624. No gene is listed for this step.
4. Acetyl-[acyl-carrier protein] + Malonyl-[acyl-carrier protein] <=> Acetoacetyl-[acp]. Reaction R04355 (YGS_C1P0461), as in step 1 of module M00083.
* Alternative to steps 3-4: Acetyl-CoA + Malonyl-[acyl-carrier protein] <=> Acetoacetyl-[acp]. Acetyl-CoA + Malonyl-[acyl-carrier protein] <=> Acetoacetyl-[acp] + CoA + CO2 (R10707, EC 2.3.1.180). Catalysed by 3-oxoacyl-[acyl-carrier-protein] synthase III: YGS_C1P2397.

## dTDP-L-Rha biosynthesis, Glc-1P => dTDP-L-Rha (module M00793, complete in this genome)
1. D-Glucose 1-phosphate <=> dTDP-glucose. dTTP + D-Glucose 1-phosphate <=> Diphosphate + dTDP-glucose (R02328, EC 2.7.7.24). Catalysed by glucose-1-phosphate thymidylyltransferase: YGS_C4P0029.
2. dTDP-glucose <=> dTDP-4-oxo-6-deoxy-D-glucose. dTDP-glucose <=> dTDP-4-oxo-6-deoxy-D-glucose + H2O (R06513, EC 4.2.1.46). Catalysed by dTDP-glucose 4,6-dehydratase: YGS_C4P0027.
3. dTDP-4-oxo-6-deoxy-D-glucose <=> dTDP-4-dehydro-beta-L-rhamnose (R06514, EC 5.1.3.13). Catalysed by dTDP-4-dehydrorhamnose 3,5-epimerase: YGS_C4P0026.
4. dTDP-4-dehydro-beta-L-rhamnose <=> dTDP-L-rhamnose. dTDP-L-rhamnose + NADP+ <=> dTDP-4-dehydro-beta-L-rhamnose + NADPH + H+ (R02777, EC 1.1.1.133). Catalysed by dTDP-4-dehydrorhamnose reductase: YGS_C4P0028.

## Lipoic acid biosynthesis, plants and bacteria, octanoyl-ACP => dihydrolipoyl-E2/H (module M00881, complete in this genome)
1. Octanoyl-[acp] <=> [Lipoyl-carrier protein E2]-N6-octanoyl-L-lysine. Octanoyl-[acp] + Lipoyl-carrier protein E2 <=> [Lipoyl-carrier protein E2]-N6-octanoyl-L-lysine + Acyl-carrier protein (R12427, EC 2.3.1.181). Catalysed by lipoyl(octanoyl) transferase: YGS_C1P3199.
2. [Lipoyl-carrier protein E2]-N6-octanoyl-L-lysine <=> Enzyme N6-(dihydrolipoyl)lysine. [Lipoyl-carrier protein E2]-N6-octanoyl-L-lysine + [Fe-S] cluster scaffold protein carrying a [4Fe-4S]2+ cluster + 2 S-Adenosyl-L-methionine + 2 Reduced [2Fe-2S] ferredoxin + 8 H+ <=> Enzyme N6-(dihydrolipoyl)lysine + [Fe-S] cluster scaffold protein + 2 Hydrogen sulfide + 4 Fe2+ + 2 L-Methionine + 2 5'-Deoxyadenosine + 2 Oxidized [2Fe-2S] ferredoxin (R12423, EC 2.8.1.8). Catalysed by lipoyl synthase: YGS_C1P1156.
3. From the substrate of step 1: Octanoyl-[acp] <=> [Glycine cleavage system H]-N6-octanoyl-L-lysine. Octanoyl-[acp] + Glycine cleavage system H <=> [Glycine cleavage system H]-N6-octanoyl-L-lysine + Acyl-carrier protein (R12428, EC 2.3.1.181). Catalysed by lipoyl(octanoyl) transferase: YGS_C1P3199.
4. [Glycine cleavage system H]-N6-octanoyl-L-lysine <=> Dihydrolipoylprotein. [Glycine cleavage system H]-N6-octanoyl-L-lysine + [Fe-S] cluster scaffold protein carrying a [4Fe-4S]2+ cluster + 2 S-Adenosyl-L-methionine + 2 Reduced [2Fe-2S] ferredoxin + 8 H+ <=> Dihydrolipoylprotein + [Fe-S] cluster scaffold protein + 2 Hydrogen sulfide + 4 Fe2+ + 2 L-Methionine + 2 5'-Deoxyadenosine + 2 Oxidized [2Fe-2S] ferredoxin (R12424, EC 2.8.1.8). Catalysed by lipoyl synthase: YGS_C1P1156.

## Zeaxanthin biosynthesis, lycopene => beta-carotene => zeaxanthin (module M01045, complete in this genome)
1. Lycopene <=> gamma-Carotene (R05341, EC 5.5.1.19). Catalysed by lycopene beta-cyclase: YGS_C1P2106.
2. gamma-Carotene <=> beta-Carotene (R03824, EC 5.5.1.19). Catalysed by lycopene beta-cyclase: YGS_C1P2106.
3. beta-Carotene => beta-Cryptoxanthin. beta-Carotene + 2 Reduced ferredoxin + H+ + Oxygen <=> beta-Cryptoxanthin + 2 Oxidized ferredoxin + H2O (R07558, EC 1.14.15.24). Catalysed by beta-carotene 3-hydroxylase: YGS_C1P3022.
4. beta-Cryptoxanthin => Zeaxanthin. beta-Cryptoxanthin + 2 Reduced ferredoxin + H+ + Oxygen <=> Zeaxanthin + 2 Oxidized ferredoxin + H2O (R07559, EC 1.14.15.24). Catalysed by beta-carotene 3-hydroxylase: YGS_C1P3022.

## Serine biosynthesis, glycerate-3P => serine (module M00020, complete in this genome)
1. 3-Phospho-D-glycerate <=> 3-Phosphonooxypyruvate. 3-Phospho-D-glycerate + NAD+ <=> 3-Phosphonooxypyruvate + NADH + H+ (R01513, EC 1.1.1.95). Catalysed by D-3-phosphoglycerate dehydrogenase / 2-oxoglutarate reductase: YGS_C1P2993.
2. 3-Phosphonooxypyruvate <=> O-Phospho-L-serine. O-Phospho-L-serine + 2-Oxoglutarate <=> 3-Phosphonooxypyruvate + L-Glutamate (R04173, EC 2.6.1.52). Catalysed by phosphoserine aminotransferase: YGS_C1P2992.
3. O-Phospho-L-serine <=> L-Serine. O-Phospho-L-serine + H2O <=> L-Serine + Orthophosphate (R00582, EC 3.1.3.3). Catalysed by phosphoserine phosphatase: YGS_C1P0604.

## Proline biosynthesis, glutamate => proline (module M00015, complete in this genome)
1. L-Glutamate <=> L-Glutamyl 5-phosphate. ATP + L-Glutamate <=> ADP + L-Glutamyl 5-phosphate (R00239, EC 2.7.2.11). Catalysed by glutamate 5-kinase: YGS_C1P1679.
2. L-Glutamyl 5-phosphate <=> L-Glutamate 5-semialdehyde. L-Glutamate 5-semialdehyde + Orthophosphate + NADP+ <=> L-Glutamyl 5-phosphate + NADPH + H+ (R03313, EC 1.2.1.41). Catalysed by glutamate-5-semialdehyde dehydrogenase: YGS_C1P2235.
3. L-Glutamate 5-semialdehyde <=> (S)-1-Pyrroline-5-carboxylate. L-Glutamate 5-semialdehyde <=> (S)-1-Pyrroline-5-carboxylate + H2O (R03314). Non-enzymatic.
4. (S)-1-Pyrroline-5-carboxylate <=> L-Proline. L-Proline + NADP+ <=> (S)-1-Pyrroline-5-carboxylate + NADPH + H+ (R01251, EC 1.5.1.2). Catalysed by pyrroline-5-carboxylate reductase: YGS_C1P1755.

## Propanoyl-CoA metabolism, propanoyl-CoA => succinyl-CoA (module M00741, complete in this genome)
1. Propanoyl-CoA <=> (S)-Methylmalonyl-CoA. ATP + Propanoyl-CoA + HCO3- <=> ADP + Orthophosphate + (S)-Methylmalonyl-CoA (R01859, EC 6.4.1.3). Catalysed by propionyl-CoA carboxylase alpha subunit: YGS_C1P1097; propionyl-CoA carboxylase beta subunit: YGS_C1P1093.
2. (S)-Methylmalonyl-CoA <=> (R)-Methylmalonyl-CoA. (R)-Methylmalonyl-CoA <=> (S)-Methylmalonyl-CoA (R02765, EC 5.1.99.1). Catalysed by methylmalonyl-CoA/ethylmalonyl-CoA epimerase: YGS_C1P1094.
3. (R)-Methylmalonyl-CoA <=> Succinyl-CoA (R00833, EC 5.4.99.2). Catalysed by methylmalonyl-CoA mutase: YGS_C1P1095.

## UDP-Glc biosynthesis, Glc => UDP-Glc (module M00549, complete in this genome)
1. alpha-D-Glucose <=> alpha-D-Glucose 6-phosphate. ATP + alpha-D-Glucose <=> ADP + alpha-D-Glucose 6-phosphate (R01786, EC 2.7.1.2). Catalysed by glucokinase: YGS_C1P0415.
2. alpha-D-Glucose 6-phosphate <=> D-Glucose 1-phosphate. D-Glucose 1-phosphate <=> alpha-D-Glucose 6-phosphate (R00959, EC 5.4.2.2). Catalysed by phosphoglucomutase: YGS_C1P1014.
3. D-Glucose 1-phosphate <=> UDP-glucose. Reaction R00289 (YGS_C1P2457), as in step 1 of module M00854.

## Phosphatidylcholine (PC) biosynthesis, PE => PC (module M00091, complete in this genome)
1. Phosphatidylethanolamine <=> Phosphatidyl-N-methylethanolamine. S-Adenosyl-L-methionine + Phosphatidylethanolamine <=> S-Adenosyl-L-homocysteine + Phosphatidyl-N-methylethanolamine (R02056, EC 2.1.1.17). Catalysed by phosphatidylethanolamine/phosphatidyl-N-methylethanolamine N-methyltransferase: YGS_C1P0434.
2. Phosphatidyl-N-methylethanolamine <=> Phosphatidyl-N-dimethylethanolamine. S-Adenosyl-L-methionine + Phosphatidyl-N-methylethanolamine <=> S-Adenosyl-L-homocysteine + Phosphatidyl-N-dimethylethanolamine (R03424, EC 2.1.1.71). Catalysed by phosphatidylethanolamine/phosphatidyl-N-methylethanolamine N-methyltransferase: YGS_C1P0434.
3. Phosphatidyl-N-dimethylethanolamine <=> Phosphatidylcholine. S-Adenosyl-L-methionine + Phosphatidyl-N-dimethylethanolamine <=> S-Adenosyl-L-homocysteine + Phosphatidylcholine (R01320, EC 2.1.1.71). Catalysed by phosphatidylethanolamine/phosphatidyl-N-methylethanolamine N-methyltransferase: YGS_C1P0434.

## Phosphatidylethanolamine (PE) biosynthesis, PA => PS => PE (module M00093, complete in this genome)
1. Phosphatidate <=> CDP-diacylglycerol. CTP + Phosphatidate <=> Diphosphate + CDP-diacylglycerol (R01799, EC 2.7.7.41). Catalysed by phosphatidate cytidylyltransferase: YGS_C1P1586.
2. CDP-diacylglycerol <=> Phosphatidylserine. CDP-diacylglycerol + L-Serine <=> CMP + Phosphatidylserine (R01800, EC 2.7.8.8). Catalysed by CDP-diacylglycerol---serine O-phosphatidyltransferase: YGS_C1P1594.
3. Phosphatidylserine <=> Phosphatidylethanolamine. Phosphatidylserine <=> Phosphatidylethanolamine + CO2 (R02055, EC 4.1.1.65). Catalysed by phosphatidylserine decarboxylase: YGS_C1P1595.

## Arginine biosynthesis, ornithine => arginine (module M00844, complete in this genome)
1. Carbamoyl phosphate + L-Ornithine <=> L-Citrulline. Carbamoyl phosphate + L-Ornithine <=> Orthophosphate + L-Citrulline (R01398, EC 2.1.3.3). Catalysed by ornithine carbamoyltransferase: YGS_C1P3192.
2. L-Citrulline + L-Aspartate <=> N-(L-Arginino)succinate. ATP + L-Citrulline + L-Aspartate <=> AMP + Diphosphate + N-(L-Arginino)succinate (R01954, EC 6.3.4.5). Catalysed by argininosuccinate synthase: YGS_C1P3143.
3. N-(L-Arginino)succinate <=> L-Arginine + Fumarate. N-(L-Arginino)succinate <=> Fumarate + L-Arginine (R01086, EC 4.3.2.1). Catalysed by argininosuccinate lyase: YGS_C1P1979.

## GDP-Man biosynthesis, Fru-6P => GDP-Man (module M01000, complete in this genome)
1. D-Fructose 6-phosphate <=> D-Mannose 6-phosphate. D-Mannose 6-phosphate <=> D-Fructose 6-phosphate (R00772, EC 5.3.1.8). Catalysed by mannose-6-phosphate isomerase: YGS_C4P0030.
2. D-Mannose 6-phosphate <=> D-Mannose 1-phosphate (R01818, EC 5.4.2.8). Catalysed by phosphomannomutase: YGS_C1P2571, YGS_C4P0031.
3. D-Mannose 1-phosphate <=> GDP-mannose. GTP + D-Mannose 1-phosphate <=> Diphosphate + GDP-mannose (R00885, EC 2.7.7.13). Catalysed by mannose-1-phosphate guanylyltransferase: YGS_C4P0032.

## Cysteine biosynthesis, serine => cysteine (module M00021, complete in this genome)
1. L-Serine <=> O-Acetyl-L-serine. L-Serine + Acetyl-CoA <=> O-Acetyl-L-serine + CoA (R00586, EC 2.3.1.30). Catalysed by serine O-acetyltransferase: YGS_C1P0331, YGS_C1P1435, YGS_C1P1764.
2. O-Acetyl-L-serine + Hydrogen sulfide <=> L-Cysteine. O-Acetyl-L-serine + Hydrogen sulfide <=> L-Cysteine + Acetate (R00897, EC 2.5.1.47). Catalysed by cysteine synthase: YGS_C1P1730, YGS_C1P1851.

## Glutathione biosynthesis, glutamate => glutathione (module M00118, complete in this genome)
1. L-Glutamate <=> gamma-L-Glutamyl-L-cysteine. ATP + L-Glutamate + L-Cysteine <=> ADP + Orthophosphate + gamma-L-Glutamyl-L-cysteine (R00894, EC 6.3.2.2). Catalysed by glutamate---cysteine ligase: YGS_C1P2695.
2. gamma-L-Glutamyl-L-cysteine <=> Glutathione. ATP + gamma-L-Glutamyl-L-cysteine + Glycine <=> ADP + Orthophosphate + Glutathione (R00497, EC 6.3.2.3). Catalysed by glutathione synthase: YGS_C1P1946.

## Assimilatory nitrate reduction, nitrate => ammonia (module M00531, complete in this genome)
1. Nitrate <=> Nitrite. Reaction R00791 or R00794 or R00796 or R00798. No gene is listed for this step.
2. Nitrite <=> Ammonia. Ammonia + 3 NAD+ + 2 H2O <=> Nitrite + 3 NADH + 3 H+ (R00787, EC 1.7.1.4). Catalysed by nitrite reductase [NAD(P)H] small subunit: YGS_C1P1964; nitrite reductase [NAD(P)H] large subunit: YGS_C1P1965. Alternatively: Ammonia + 3 NADP+ + 2 H2O <=> Nitrite + 3 NADPH + 3 H+ (R00789, EC 1.7.1.4). Catalysed by nitrite reductase [NAD(P)H] small subunit: YGS_C1P1964; nitrite reductase [NAD(P)H] large subunit: YGS_C1P1965.

## Phosphate acetyltransferase-acetate kinase pathway, acetyl-CoA => acetate (module M00579, complete in this genome)
1. Acetyl-CoA <=> Acetyl phosphate. Acetyl-CoA + Orthophosphate <=> CoA + Acetyl phosphate (R00230, EC 2.3.1.8). Catalysed by phosphate acetyltransferase: YGS_C2P0754.
2. Acetyl phosphate <=> Acetate. ATP + Acetate <=> ADP + Acetyl phosphate (R00315, EC 2.7.2.1). Catalysed by acetate kinase: YGS_C2P0753.

## CAM (Crassulacean acid metabolism), light (module M00169, complete in this genome)
1. (S)-Malate <=> Pyruvate + CO2. (S)-Malate + NADP+ <=> Pyruvate + CO2 + NADPH + H+ (R00216, EC 1.1.1.40). Catalysed by malate dehydrogenase (oxaloacetate-decarboxylating)(NADP+): YGS_C1P0662, YGS_C1P2559.
2. Pyruvate <=> Phosphoenolpyruvate. ATP + Pyruvate + Orthophosphate <=> AMP + Phosphoenolpyruvate + Diphosphate (R00206, EC 2.7.9.1). Catalysed by pyruvate, orthophosphate dikinase: YGS_C1P1021, YGS_C1P1339.

## Glycogen degradation, glycogen => glucose-6P (module M00855, complete in this genome)
1. Starch <=> D-Glucose 1-phosphate. Starch + Orthophosphate <=> Amylose + D-Glucose 1-phosphate (R02111, EC 2.4.1.1). Catalysed by glycogen phosphorylase: YGS_C1P0620; 4-alpha-glucanotransferase: YGS_C2P0844; glycogen debranching enzyme: YGS_C1P0624.
2. D-Glucose 1-phosphate <=> D-Glucose 6-phosphate (R08639, EC 5.4.2.2). Catalysed by phosphoglucomutase: YGS_C1P1014.

## Proline degradation, proline => glutamate (module M00970, complete in this genome)
1. L-Proline <=> (S)-1-Pyrroline-5-carboxylate. L-Proline + Quinone <=> (S)-1-Pyrroline-5-carboxylate + Hydroquinone (R01253, EC 1.5.5.2). Catalysed by RHH-type transcriptional regulator, proline utilization regulon repressor / proline dehydrogenase / delta 1-pyrroline-5-carboxylate dehydrogenase: YGS_C2P1092.
2. (S)-1-Pyrroline-5-carboxylate <=> L-Glutamate 5-semialdehyde. L-Glutamate 5-semialdehyde <=> (S)-1-Pyrroline-5-carboxylate + H2O (R03314). Non-enzymatic.
3. L-Glutamate 5-semialdehyde <=> L-Glutamate. L-Glutamate 5-semialdehyde + NADP+ + H2O <=> L-Glutamate + NADPH + H+ (R13148, EC 1.2.1.88). Catalysed by RHH-type transcriptional regulator, proline utilization regulon repressor / proline dehydrogenase / delta 1-pyrroline-5-carboxylate dehydrogenase: YGS_C2P1092.

## UDP-GlcA/GalA biosynthesis, UDP-Glc => UDP-GlcA => UDP-GalA (module M00999, complete in this genome)
1. UDP-glucose <=> UDP-glucuronate. UDP-glucose + H2O + 2 NAD+ <=> UDP-glucuronate + 2 NADH + 2 H+ (R00286, EC 1.1.1.22). Catalysed by UDPglucose 6-dehydrogenase: YGS_C4P0050.
2. UDP-glucuronate <=> UDP-D-galacturonate (R01385, EC 5.1.3.6). Catalysed by UDP-glucuronate 4-epimerase: YGS_C1P2112.

## UDP-ManNAcA biosynthesis, UDP-GlcNAc => UDP-ManNAcA (module M01014, complete in this genome)
1. UDP-N-acetyl-alpha-D-glucosamine <=> UDP-N-acetyl-D-mannosamine (R00420, EC 5.1.3.14). Catalysed by UDP-N-acetylglucosamine 2-epimerase (non-hydrolysing): YGS_C1P0900.
2. UDP-N-acetyl-D-mannosamine <=> UDP-N-acetyl-D-mannosaminouronate. UDP-N-acetyl-D-mannosamine + 2 NAD+ + H2O <=> UDP-N-acetyl-D-mannosaminouronate + 2 NADH + 2 H+ (R03317, EC 1.1.1.336). Catalysed by UDP-N-acetyl-D-mannosaminuronic acid dehydrogenase: YGS_C1P0902.

## Reductive pentose phosphate cycle (Calvin cycle) (module M00165, partly present)
1. CO2 + D-Ribulose 1,5-bisphosphate <=> 3-Phospho-D-glycerate. Reaction R00024. No gene is listed for this step.
2. 3-Phospho-D-glycerate <=> 3-Phospho-D-glyceroyl phosphate. Reaction R01512 (YGS_C1P1241), as in step 4 of module M00003.
3. 3-Phospho-D-glyceroyl phosphate <=> D-Glyceraldehyde 3-phosphate. Reaction R01061 (YGS_C1P1242), as in step 5 of module M00003.
4. D-Glyceraldehyde 3-phosphate <=> Glycerone phosphate. Reaction R01015 (YGS_C1P1545), as in step 6 of module M00003.
5. D-Glyceraldehyde 3-phosphate + Glycerone phosphate <=> D-Fructose 1,6-bisphosphate. Reaction R01068 (YGS_C1P1239), as in step 7 of module M00003.
6. D-Fructose 1,6-bisphosphate <=> D-Fructose 6-phosphate. Reaction R00762 (YGS_C1P3215, YGS_C1P2892), as in step 8 of module M00003.
7. D-Fructose 6-phosphate + D-Glyceraldehyde 3-phosphate <=> D-Erythrose 4-phosphate + D-Xylulose 5-phosphate. Reaction R01067 (YGS_C1P1243), as in step 1 of module M00007.
8. D-Erythrose 4-phosphate + Glycerone phosphate <=> Sedoheptulose 1,7-bisphosphate. Sedoheptulose 1,7-bisphosphate <=> Glycerone phosphate + D-Erythrose 4-phosphate (R01829, EC 4.1.2.13). Catalysed by fructose-bisphosphate aldolase, class I: YGS_C1P1239.
9. From the product of step 7: D-Erythrose 4-phosphate + D-Fructose 6-phosphate <=> Sedoheptulose 7-phosphate + D-Glyceraldehyde 3-phosphate. Reaction R08575 (YGS_C1P0148), as in step 2 of module M00007.
10. From the product of step 8: Sedoheptulose 1,7-bisphosphate <=> Sedoheptulose 7-phosphate. Sedoheptulose 1,7-bisphosphate + H2O <=> Sedoheptulose 7-phosphate + Orthophosphate (R01845, EC 3.1.3.11, 3.1.3.37). Catalysed by fructose-1,6-bisphosphatase II / sedoheptulose-1,7-bisphosphatase: YGS_C1P2892.
11. Sedoheptulose 7-phosphate + D-Glyceraldehyde 3-phosphate <=> D-Ribose 5-phosphate + D-Xylulose 5-phosphate. Reaction R01641 (YGS_C1P1243), as in step 3 of module M00007.
12. D-Ribose 5-phosphate <=> D-Ribulose 5-phosphate. Reaction R01056 (YGS_C1P0641), as in step 5 of module M00007.
13. From the product of step 11: D-Xylulose 5-phosphate <=> D-Ribulose 5-phosphate. Reaction R01529 (YGS_C1P2464), as in step 4 of module M00007.
14. D-Ribulose 5-phosphate <=> D-Ribulose 1,5-bisphosphate. Reaction R01523. No gene is listed for this step.

## Tetrahydrofolate biosynthesis, GTP => THF (module M00126, partly present)
1. GTP <=> Formamidopyrimidine nucleoside triphosphate. GTP + H2O <=> Formamidopyrimidine nucleoside triphosphate (R00428, EC 3.5.4.16). Catalysed by GTP cyclohydrolase IA: YGS_C1P0429.
2. Formamidopyrimidine nucleoside triphosphate <=> 2,5-Diaminopyrimidine nucleoside triphosphate. Formamidopyrimidine nucleoside triphosphate + H2O <=> 2,5-Diaminopyrimidine nucleoside triphosphate + Formate (R05046, EC 3.5.4.16). Catalysed by GTP cyclohydrolase IA: YGS_C1P0429.
3. 2,5-Diaminopyrimidine nucleoside triphosphate <=> 2,5-Diamino-6-(5'-triphosphoryl-3',4'-trihydroxy-2'-oxopentyl)-amino-4-oxopyrimidine (R05048, EC 3.5.4.16). Catalysed by GTP cyclohydrolase IA: YGS_C1P0429.
4. 2,5-Diamino-6-(5'-triphosphoryl-3',4'-trihydroxy-2'-oxopentyl)-amino-4-oxopyrimidine <=> 7,8-Dihydroneopterin 3'-triphosphate. 7,8-Dihydroneopterin 3'-triphosphate + H2O <=> 2,5-Diamino-6-(5'-triphosphoryl-3',4'-trihydroxy-2'-oxopentyl)-amino-4-oxopyrimidine (R04639, EC 3.5.4.16). Catalysed by GTP cyclohydrolase IA: YGS_C1P0429.
5. 7,8-Dihydroneopterin 3'-triphosphate <=> Dihydroneopterin phosphate. Reaction R04638. No gene is listed for this step.
6. Dihydroneopterin phosphate <=> 7,8-Dihydroneopterin. Reaction R04621. No gene is listed for this step.
* Alternative to steps 5-6: 7,8-Dihydroneopterin 3'-triphosphate <=> 7,8-Dihydroneopterin. 7,8-Dihydroneopterin 3'-triphosphate + 3 H2O <=> 7,8-Dihydroneopterin + 3 Orthophosphate (R04620, EC 3.1.3.1). Catalysed by alkaline phosphatase: YGS_C2P1131; alkaline phosphatase D: YGS_C1P1003, YGS_C2P1132, YGS_C2P1215, YGS_C2P1343, YGS_C2P1349.
7. 7,8-Dihydroneopterin <=> 6-(Hydroxymethyl)-7,8-dihydropterin. Reaction R03504. No gene is listed for this step.
8. 6-(Hydroxymethyl)-7,8-dihydropterin <=> 6-Hydroxymethyl-7,8-dihydropterin diphosphate. ATP + 6-(Hydroxymethyl)-7,8-dihydropterin <=> AMP + 6-Hydroxymethyl-7,8-dihydropterin diphosphate (R03503, EC 2.7.6.3). Catalysed by 2-amino-4-hydroxy-6-hydroxymethyldihydropteridine diphosphokinase: YGS_C1P0626.
9. From the product of step 7: 6-(Hydroxymethyl)-7,8-dihydropterin <=> Dihydropteroate. 6-(Hydroxymethyl)-7,8-dihydropterin + 4-Aminobenzoate <=> Dihydropteroate + H2O (R03066, EC 2.5.1.15). Catalysed by dihydropteroate synthase: YGS_C1P1805.
10. From the product of step 8: 6-Hydroxymethyl-7,8-dihydropterin diphosphate <=> Dihydropteroate. 6-Hydroxymethyl-7,8-dihydropterin diphosphate + 4-Aminobenzoate <=> Diphosphate + Dihydropteroate (R03067, EC 2.5.1.15). Catalysed by dihydropteroate synthase: YGS_C1P1805.
11. Dihydropteroate <=> Dihydrofolate. ATP + Dihydropteroate + L-Glutamate <=> ADP + Orthophosphate + Dihydrofolate (R02237, EC 6.3.2.12, 6.3.2.17). Catalysed by dihydrofolate synthase / folylpolyglutamate synthase: YGS_C1P0686.
12. Dihydrofolate <=> Tetrahydrofolate. Tetrahydrofolate + NAD+ <=> Dihydrofolate + NADH + H+ (R00936, EC 1.5.1.3). Catalysed by dihydrofolate reductase: YGS_C1P1460. Alternatively: Tetrahydrofolate + NADP+ <=> Dihydrofolate + NADPH + H+ (R00939, EC 1.5.1.3). Catalysed by dihydrofolate reductase: YGS_C1P1460.

## Pentose phosphate pathway (Pentose phosphate cycle) (module M00004, partly present)
1. beta-D-Glucose 6-phosphate <=> D-Glucono-1,5-lactone 6-phosphate. Reaction R02736 (YGS_C1P0417), as in step 1 of module M00008. Alternatively: beta-D-Glucose 6-phosphate + NAD+ <=> D-Glucono-1,5-lactone 6-phosphate + NADH + H+ (R10907, EC 1.1.1.363). Catalysed by glucose-6-phosphate 1-dehydrogenase: YGS_C1P0417.
2. D-Glucono-1,5-lactone 6-phosphate <=> 6-Phospho-D-gluconate. Reaction R02035 (YGS_C1P0422), as in step 2 of module M00008.
3. 6-Phospho-D-gluconate <=> D-Ribulose 5-phosphate. Reaction R01528 or R10221. No gene is listed for this step.
4. D-Ribulose 5-phosphate <=> D-Xylulose 5-phosphate. Reaction R01529 (YGS_C1P2464), as in step 4 of module M00007.
5. From the product of step 3: D-Ribulose 5-phosphate <=> D-Ribose 5-phosphate. Reaction R01056 (YGS_C1P0641), as in step 5 of module M00007.
6. D-Ribose 5-phosphate + D-Xylulose 5-phosphate <=> Sedoheptulose 7-phosphate + D-Glyceraldehyde 3-phosphate. Reaction R01641 (YGS_C1P1243), as in step 3 of module M00007.
7. Sedoheptulose 7-phosphate + D-Glyceraldehyde 3-phosphate <=> D-Erythrose 4-phosphate + D-Fructose 6-phosphate. Reaction R08575 (YGS_C1P0148), as in step 2 of module M00007.
8. D-Erythrose 4-phosphate + D-Xylulose 5-phosphate <=> D-Fructose 6-phosphate + D-Glyceraldehyde 3-phosphate. Reaction R01067 (YGS_C1P1243), as in step 1 of module M00007.
9. D-Fructose 6-phosphate <=> alpha-D-Glucose 6-phosphate. alpha-D-Glucose 6-phosphate <=> D-Fructose 6-phosphate (R13199, EC 5.3.1.9). Catalysed by glucose-6-phosphate isomerase: YGS_C1P1086.
10. alpha-D-Glucose 6-phosphate <=> beta-D-Glucose 6-phosphate (R02739, EC 5.3.1.9). Catalysed by glucose-6-phosphate isomerase: YGS_C1P1086.

## Methionine biosynthesis, aspartate => homoserine => methionine (module M00017, partly present)
1. L-Aspartate <=> 4-Phospho-L-aspartate. Reaction R00480 (YGS_C1P0061), as in step 1 of module M00016.
2. 4-Phospho-L-aspartate <=> L-Aspartate 4-semialdehyde. Reaction R02291 (YGS_C1P1111), as in step 2 of module M00016.
3. L-Aspartate 4-semialdehyde <=> L-Homoserine. Reaction R01773 (YGS_C1P2894), as in step 3 of module M00018. Alternatively: Reaction R01775 (YGS_C1P2894), as in step 3 of module M00018.
4. L-Homoserine <=> O-Succinyl-L-homoserine. Succinyl-CoA + L-Homoserine <=> CoA + O-Succinyl-L-homoserine (R01777, EC 2.3.1.46). Catalysed by homoserine O-acetyltransferase/O-succinyltransferase: YGS_C1P2271.
5. O-Succinyl-L-homoserine <=> L-Cystathionine. Reaction R03260. No gene is listed for this step.
6. From the product of step 3: L-Homoserine <=> O-Phospho-L-homoserine. Reaction R01771 (YGS_C1P1743), as in step 4 of module M00018.
7. O-Phospho-L-homoserine <=> L-Cystathionine. Reaction R13363. No gene is listed for this step.
8. L-Cystathionine <=> L-Homocysteine. L-Cystathionine + H2O <=> L-Homocysteine + Ammonia + Pyruvate (R01286, EC 4.4.1.13). Catalysed by cysteine-S-conjugate beta-lyase: YGS_C1P3024.
9. L-Homocysteine <=> L-Methionine. 5-Methyltetrahydrofolate + L-Homocysteine <=> Tetrahydrofolate + L-Methionine (R00946, EC 2.1.1.13). Catalysed by 5-methyltetrahydrofolate--homocysteine methyltransferase: YGS_C1P1912, YGS_C1P1913. Alternatively: 5-Methyltetrahydropteroyltri-L-glutamate + L-Homocysteine <=> Tetrahydropteroyltri-L-glutamate + L-Methionine (R04405, EC 2.1.1.14). Catalysed by 5-methyltetrahydropteroyltriglutamate--homocysteine methyltransferase: YGS_C2P0896.

## Pimeloyl-ACP biosynthesis, BioC-BioH pathway, malonyl-ACP => pimeloyl-ACP (module M00572, partly present)
1. Malonyl-[acyl-carrier protein] <=> Malonyl-[acp] methyl ester. S-Adenosyl-L-methionine + Malonyl-[acyl-carrier protein] <=> S-Adenosyl-L-homocysteine + Malonyl-[acp] methyl ester (R09543, EC 2.1.1.197). Catalysed by malonyl-CoA O-methyltransferase: YGS_C1P1564.
2. Malonyl-[acp] methyl ester <=> 3-Ketoglutaryl-[acp] methyl ester. Malonyl-[acp] methyl ester + Malonyl-[acyl-carrier protein] <=> 3-Ketoglutaryl-[acp] methyl ester + CO2 + Acyl-carrier protein (R10115, EC 2.3.1.179). Catalysed by 3-oxoacyl-[acyl-carrier-protein] synthase II: YGS_C1P0461.
3. 3-Ketoglutaryl-[acp] methyl ester <=> 3-Hydroxyglutaryl-[acp] methyl ester. 3-Ketoglutaryl-[acp] methyl ester + NADPH + H+ <=> 3-Hydroxyglutaryl-[acp] methyl ester + NADP+ (R10116, EC 1.1.1.100). Catalysed by 3-oxoacyl-[acyl-carrier protein] reductase: YGS_C1P0458, YGS_C1P1164, YGS_C2P0758.
4. 3-Hydroxyglutaryl-[acp] methyl ester <=> Enoylglutaryl-[acp] methyl ester. 3-Hydroxyglutaryl-[acp] methyl ester <=> Enoylglutaryl-[acp] methyl ester + H2O (R10117, EC 4.2.1.59). Catalysed by 3-hydroxyacyl-[acyl-carrier-protein] dehydratase: YGS_C1P1581.
5. Enoylglutaryl-[acp] methyl ester <=> Glutaryl-[acp] methyl ester. Enoylglutaryl-[acp] methyl ester + NADPH + H+ <=> Glutaryl-[acp] methyl ester + NADP+ (R10118, EC 1.3.1.10). Catalysed by enoyl-[acyl-carrier protein] reductase I: YGS_C1P3006, YGS_C2P0752.
6. Glutaryl-[acp] methyl ester <=> 3-Ketopimeloyl-[acp] methyl ester. Glutaryl-[acp] methyl ester + Malonyl-[acyl-carrier protein] <=> 3-Ketopimeloyl-[acp] methyl ester + CO2 + Acyl-carrier protein (R10119, EC 2.3.1.179). Catalysed by 3-oxoacyl-[acyl-carrier-protein] synthase II: YGS_C1P0461.
7. 3-Ketopimeloyl-[acp] methyl ester <=> 3-Hydroxypimeloyl-[acp] methyl ester. 3-Ketopimeloyl-[acp] methyl ester + NADPH + H+ <=> 3-Hydroxypimeloyl-[acp] methyl ester + NADP+ (R10120, EC 1.1.1.100). Catalysed by 3-oxoacyl-[acyl-carrier protein] reductase: YGS_C1P0458, YGS_C1P1164, YGS_C2P0758.
8. 3-Hydroxypimeloyl-[acp] methyl ester <=> Enoylpimeloyl-[acp] methyl ester. 3-Hydroxypimeloyl-[acp] methyl ester <=> Enoylpimeloyl-[acp] methyl ester + H2O (R10121, EC 4.2.1.59). Catalysed by 3-hydroxyacyl-[acyl-carrier-protein] dehydratase: YGS_C1P1581.
